Transport reactions in Homo sapiens (part 9 of 10)
Subsystem of RPMI_8226 (SysBioChalmers/EnzymeConstrained_humanModels), a genome-scale metabolic model of Homo sapiens. It holds 1898 reactions and 334 genes.

1580. Transport of Cholesteryl Arachidonate, Cholesterol-Ester (20:4, Delta 5, 8, 11, 14) (XOLEST204_HSte)
   Cholesteryl Arachidonate, Cholesterol-Ester (20:4, Delta 5,8,11,14) [extracellular] <=> Cholesteryl Arachidonate, Cholesterol-Ester (20:4, Delta 5,8,11,14) [cytosol]

1581. Intracellular Transport of Cholesteryl Arachidonate, Cholesterol-Ester (20:4, Delta 5, 8, 11, 14) (XOLEST204tl)
   Cholesteryl Arachidonate, Cholesterol-Ester (20:4, Delta 5,8,11,14) [cytosol] <=> Cholesteryl Arachidonate, Cholesterol-Ester (20:4, Delta 5,8,11,14) [lysosome]

1582. Transport of Cholesteryl Docosahexanoate, Cholesterol-Ester (22:6, Delta 4, 7, 10, 13, 16, 19) (XOLEST226_HSte)
   Cholesteryl Docosahexanoate, Cholesterol-Ester (22:6, Delta 4,7,10,13,16,19) [extracellular] <=> Cholesteryl Docosahexanoate, Cholesterol-Ester (22:6, Delta 4,7,10,13,16,19) [cytosol]

1583. Intracellular Transport of Cholesteryl Docosahexanoate, Cholesterol-Ester (22:6, Delta 4, 7, 10, 13, 16, 19) (XOLEST226tl)
   Cholesteryl Docosahexanoate, Cholesterol-Ester (22:6, Delta 4,7,10,13,16,19) [cytosol] <=> Cholesteryl Docosahexanoate, Cholesterol-Ester (22:6, Delta 4,7,10,13,16,19) [lysosome]

1584. Transport of Dodecanedioyl Carnitine (C12DCtr)
   Dodecanedioyl Carnitine [extracellular] <=> Dodecanedioyl Carnitine [cytosol]

1585. Transport of Phosphorylase-Limit Dextrin (DXTRNt)
   glycogenin G4G4 [cytosol] <=> glycogenin G4G4 [extracellular]

1586. Transport of 3Alpha, 7Alpha, 12Alpha-Trihydroxy-5Beta-Cholestanoate, Sodium Symport (THCHOLSTOICt)
   3alpha,7alpha,12alpha-trihydroxy-5beta-cholestanate [cytosol] + Na+ [cytosol] <=> Na+ [extracellular] + 3alpha,7alpha,12alpha-trihydroxy-5beta-cholestanate [extracellular]
   Genes: SLC10A1
   Evidence: PMID 19498215

1587. Transport of Phenylpyruvate via Proton Symport (PHPYRte)
   H+ [extracellular] + phenylpyruvate [extracellular] <=> H+ [cytosol] + phenylpyruvate [cytosol]
   Genes: SLC16A7 or SLC16A3 or SLC16A1
   Evidence: PMID 4418160

1588. Transport of Phenylpyruvate via Proton Symport, Mitochondrial (PHPYRtm)
   H+ [mitochondria] + phenylpyruvate [mitochondria] <=> H+ [cytosol] + phenylpyruvate [cytosol]
   Genes: MPC1 and MPC2
   Evidence: PMID 22883228, 25748677

1589. Transport of 12-Hydroperoxyeicosa-5, 8, 10, 14-Tetraenoate, by Diffusion (12HPETUPKt)
   12(S)-HPETE [extracellular] => 12(S)-HPETE [cytosol]
   Evidence: PMID 17494091, 17164132, 8593700

1590. 1-Alkyl 2-Acylglycerol 3-Phosphocholine Transport (AK2LGCHOLABCt), EC 3.6.3.44, 3.6.3.1
   1-alkyl-2-lysoglycerol-3-phosphocholine [cytosol] + ATP [cytosol] + H2O [cytosol] => 1-alkyl-2-lysoglycerol-3-phosphocholine [extracellular] + ADP [cytosol] + H+ [cytosol] + Pi [cytosol]
   Genes: ATP8B2 or ATP10A
   Evidence: PMID 9070263, 11355874, 25947375

1591. Transport of 15-Hydroxy- (8Z, 11Z, 13E)-Eicosatrienoate, Active (CE2537ABCt)
   ATP [cytosol] + H2O [cytosol] + 15(S)-HETrE [extracellular] => 15(S)-HETrE [cytosol] + ADP [cytosol] + H+ [cytosol] + Pi [cytosol]
   Genes: SLC27A5 or SLC27A1 or SLC27A2 or SLC27A3 or SLC27A4
   Evidence: PMID 16868315, 17901542, 17495600

1592. Transport of 1-Alkyl 2-Acteylglycerol 3-Phosphocholine (PAFABCt), EC 3.6.3.44, 3.6.3.1
   2-acetyl-1-alkyl-sn-glycero-3-phosphocholine [cytosol] + ATP [cytosol] + H2O [cytosol] => 2-acetyl-1-alkyl-sn-glycero-3-phosphocholine [extracellular] + ADP [cytosol] + H+ [cytosol] + Pi [cytosol]
   Genes: ATP8B2 or ATP10A
   Evidence: PMID 9070263, 11355874, 25947375

1593. Extracellular Transport of Digalactosylceramidesulfate, Active Transport (DIGALSGALSIDEATPte), EC 3.6.3.44
   ATP [cytosol] + digalactosylceramidesulfate [cytosol] + H2O [cytosol] => ADP [cytosol] + digalactosylceramidesulfate [extracellular] + H+ [cytosol] + Pi [cytosol]
   Genes: ABCC1

1594. Extracellular Transport of Sphingomyeline, Active Transport (SPHMYLN_HsATPte), EC 3.6.3.44
   ATP [cytosol] + H2O [cytosol] + SM pool [cytosol] => ADP [cytosol] + H+ [cytosol] + Pi [cytosol] + SM pool [extracellular]
   Genes: ABCC1

1595. Transport by Glut-5 Transporter into Extracellular Space (GLCRt1)
   D-glucarate [extracellular] <=> D-glucarate [cytosol]
   Genes: SLC2A5
   Evidence: PMID 23084044

1596. 2-Hydroxyphenylacetate Proton Symport, Cytosol (2HYOXPLCte), EC 3.6.3.44
   2-hydroxyphenylacetate [cytosol] + H+ [cytosol] <=> H+ [extracellular] + 2-hydroxyphenylacetate [extracellular]
   Genes: SLC16A1
   Evidence: PMID 15686408

1597. Transport by Monocarboxylate Transporter-2 into Extracellular Space (2OBUTt)
   H+ [extracellular] + 2-oxobutyrate [extracellular] <=> 2-oxobutyrate [cytosol] + H+ [cytosol]
   Genes: SLC16A7
   Evidence: PMID 9786900

1598. HMR_5348
   2-oxobutyrate [cytosol] + H+ [cytosol] => 2-oxobutyrate [mitochondria] + H+ [mitochondria]
   Genes: SLC16A6 or SLC16A7 or SLC16A3 or SLC16A1
   Evidence: PMID 12107270, 12739169, 12829793, 17245649, 18375207, 8476015, 8557697, 9786900

1599. HMR_5349
   2-oxobutyrate [mitochondria] + H+ [inner mitochondria] => 2-oxobutyrate [cytosol] + H+ [mitochondria]
   Genes: SLC16A6 or SLC16A7 or SLC16A3 or SLC16A1
   Evidence: PMID 17603022, 6240978, 7876265

1600. Transport by ABCg2 into Extracellular Space (PPP9ABCte), EC 3.6.3.44
   ATP [cytosol] + H2O [cytosol] + protoporphyrin [cytosol] => ADP [cytosol] + H+ [cytosol] + Pi [cytosol] + protoporphyrin [extracellular]
   Genes: ABCG2
   Evidence: PMID 20705604

1601. Tyraminium Proton Symport, Cytosol (TYMte2), EC 3.6.3.44
   H+ [cytosol] + tyramine [cytosol] <=> H+ [extracellular] + tyramine [extracellular]
   Genes: SLC29A4
   Evidence: PMID 16099839

1602. Tryptaminium Transport, Cytosol (TRYPTAte)
   H+ [cytosol] + tryptamine [cytosol] <=> H+ [extracellular] + tryptamine [extracellular]
   Genes: SLC29A4
   Evidence: PMID 16099839, 22396231

1603. Transport by Pmat Transporter into Extracellular Space (CE4890te), EC 3.6.3.44
   H+ [cytosol] + N-methylsalsolinol [cytosol] <=> H+ [extracellular] + N-methylsalsolinol [extracellular]
   Genes: SLC29A4
   Evidence: PMID 26376205

1604. Transport in via Sodium Symport into Extracellular Space (SELMETHte)
   Na+ [extracellular] + selenomethionine [extracellular] => Na+ [cytosol] + selenomethionine [cytosol]
   Genes: SLC38A1 or SLC38A2 or SLC22A5
   Evidence: PMID 2723818

1605. Transport (ATP-Dependent) into Extracellular Space (CE7085te)
   5(S)-HEPE [cytosol] + ATP [cytosol] + H2O [cytosol] => ADP [cytosol] + H+ [cytosol] + Pi [cytosol] + 5(S)-HEPE [extracellular]
   Genes: ABCC1 or ABCC4
   Evidence: PMID 18353444, 23945567

1606. Transport (ATP-Dependent) into Extracellular Space (CE7096te), EC 3.6.3.44
   5,15-DiHETE [cytosol] + ATP [cytosol] + H2O [cytosol] => ADP [cytosol] + H+ [cytosol] + Pi [cytosol] + 5,15-DiHETE [extracellular]
   Genes: ABCC1 or ABCC4
   Evidence: PMID 18353444, 23945567

1607. Transport (ATP-Dependent) into Extracellular Space (CE4877te)
   15-deoxy-prostaglandin J2 [cytosol] + ATP [cytosol] + H2O [cytosol] => ADP [cytosol] + H+ [cytosol] + Pi [cytosol] + 15-deoxy-prostaglandin J2 [extracellular]
   Genes: ABCC1 or ABCC4
   Evidence: PMID 12835412, 18353444

1608. Transport (ATP-Dependent) into Extracellular Space (CE1447te), EC 3.6.3.44
   11-dehydro-thromboxane B2 [cytosol] + ATP [cytosol] + H2O [cytosol] => ADP [cytosol] + H+ [cytosol] + Pi [cytosol] + 11-dehydro-thromboxane B2 [extracellular]
   Genes: ABCC1 or ABCC4
   Evidence: PMID 12835412, 18353444

1609. Transport by Atb Binding Cassette Transporter ABCc2 into Extracellular Space (C05770te)
   ATP [cytosol] + coproporphyrin III [cytosol] + H2O [cytosol] => ADP [cytosol] + coproporphyrin III [extracellular] + H+ [cytosol] + Pi [cytosol]
   Genes: ABCB6
   Evidence: PMID 19656454, 25573285

1610. Transport by Ent1/Ent2 into Extracellular Space (CE2705t)
   quinonoid dihydrobiopterin [extracellular] <=> quinonoid dihydrobiopterin [cytosol]
   Genes: SLC29A1 or SLC29A2
   Evidence: PMID 20956085

1611. Export Mediated by ATP Binding Cassette (ABC) Transporters (SPHS1Pt2e), EC 3.6.3.44
   ATP [cytosol] + H2O [cytosol] + sphingosine-1-phosphate [cytosol] => ADP [cytosol] + H+ [cytosol] + Pi [cytosol] + sphingosine-1-phosphate [extracellular]
   Genes: ABCC1

1612. Uptake via Octn2 Transporter into Extracellular Space (HDD2CRNte2)
   Na+ [extracellular] + hexadecenoylcarnitine(9) [extracellular] => hexadecenoylcarnitine(9) [cytosol] + Na+ [cytosol]
   Genes: SLC1A5 or SLC22A5
   Evidence: PMID 9685390, 11306651

1613. Transport As Vitamin D (1A25DHVITD3te)
   calcitriol [extracellular] => calcitriol [cytosol]
   Genes: SCARB1

1614. HMR 2127 (HMR_2127)
   calcitriol [cytosol] <=> calcitriol [mitochondria]

1615. HMR_2141, EC 1.14.13.126
   calcitriol + H+ + NADPH + O2 => calcitetrol + H2O + NADP+  (mitochondria)
   Genes: CYP24A1

1616. Transport of Succinic Semialdehyde, Mitochondrial (SUCSALtm)
   succinate semialdehyde [mitochondria] <=> succinate semialdehyde [cytosol]

1617. Transport of Succinic Semialdehyde, Extracellular Space (SUCSALte), EC 3.1.2.2
   succinate semialdehyde [cytosol] <=> succinate semialdehyde [extracellular]

1618. Transport of 5Alpha-Androstane-3, 17-Dione, Endoplasmatic Reticulum (ANDRSTANDRtr)
   5alpha-androstane-3,17-dione [endoplasmic reticulum] + ATP [cytosol] + H2O [cytosol] => 5alpha-androstane-3,17-dione [cytosol] + ADP [cytosol] + H+ [cytosol] + Pi [cytosol]
   Evidence: PMID 15290871

1619. Assumed Passive Diffusion into Extracellular Space (AACTte)
   aminoacetone [extracellular] <=> aminoacetone [cytosol]

1620. Transport of Cocaine (COKEte)
   cocaine [extracellular] <=> cocaine [cytosol]

1621. Transport of Cocaine, Endoplasmic Reticulum (COKEtr)
   cocaine [cytosol] <=> cocaine [endoplasmic reticulum]

1622. Dopamine 4-O-Glucuronide Transport (DOPA4GLCURt), EC 3.6.3.44
   ATP [cytosol] + H2O [cytosol] + Dopamine-4-O-Glucuronide [cytosol] => ADP [cytosol] + H+ [cytosol] + Pi [cytosol] + Dopamine-4-O-Glucuronide [extracellular]
   Genes: ABCC1

1623. Dopamine 3-O-Glucuronide Transport (DOPA3GLCURt), EC 3.6.3.44
   ATP [cytosol] + H2O [cytosol] + Dopamine-3-O-Glucuronide [cytosol] => ADP [cytosol] + H+ [cytosol] + Pi [cytosol] + Dopamine-3-O-Glucuronide [extracellular]
   Genes: ABCC1
   Evidence: PMID 8640791

1624. Transport of 5-S-Glutathionyl-L-Dopa (CE5026t), EC 3.6.3.44
   5-S-glutathionyl-L-dopa [cytosol] + ATP [cytosol] + H2O [cytosol] => ADP [cytosol] + H+ [cytosol] + Pi [cytosol] + 5-S-glutathionyl-L-dopa [extracellular]
   Genes: RALBP1 or ABCC1
   Evidence: PMID 9164836

1625. Transport of 5-S-Glutathionyl-Dopamine (CE5025t), EC 3.6.3.44
   5-S-glutathionyl-dopamine [cytosol] + ATP [cytosol] + H2O [cytosol] => ADP [cytosol] + H+ [cytosol] + Pi [cytosol] + 5-S-glutathionyl-dopamine [extracellular]
   Genes: RALBP1 or ABCC1

1626. Ganglioside Ga1 (Asialo Gm1) Endocytosis (GA1tl)
   GA1 [extracellular] => GA1 [lysosome]

1627. Lactosylceramide Endocytosis (GALGLUSIDEtg2)
   Galactosyl Glucosyl Ceramide [extracellular] => Galactosyl Glucosyl Ceramide [Golgi apparatus]

1628. Ganglioside Gm1 Endocytosis (GM1tl)
   Ganglioside Gm1 [extracellular] => Ganglioside Gm1 [lysosome]

1629. ADP/ATP Transporter, Golgi (ATPtg)
   ADP [Golgi apparatus] + ATP [cytosol] => ADP [cytosol] + ATP [Golgi apparatus]

1630. Transport of Gd1B (GD1Btl)
   GD1b [cytosol] <=> GD1b [lysosome]

1631. Glucuronidated bile acid excretion (CA-24G) (CA24Gte)
   ATP [cytosol] + H2O [cytosol] + Cholic acid-24glucuronide, CA-24G [cytosol] => ADP [cytosol] + H+ [cytosol] + Pi [cytosol] + Cholic acid-24glucuronide, CA-24G [extracellular]
   Genes: ABCG2
   Evidence: PMID 10529008, 25210150

1632. Glucuronidated bile acid excretion (CDCA-24G) (CDCA24Gte)
   ATP [cytosol] + H2O [cytosol] + Chenodeoxycholic acid-24glucuronide, CDCA-24G [cytosol] => ADP [cytosol] + H+ [cytosol] + Pi [cytosol] + Chenodeoxycholic acid-24glucuronide, CDCA-24G [extracellular]
   Genes: ABCG2
   Evidence: PMID 10529008, 25210150

1633. Glucuronidated bile acid excretion (CDCA-3G) (CDCA3Gte)
   ATP [cytosol] + H2O [cytosol] + Chenodeoxycholic acid-3glucuronide, CDCA-3G [cytosol] => ADP [cytosol] + H+ [cytosol] + Pi [cytosol] + Chenodeoxycholic acid-3glucuronide, CDCA-3G [extracellular]
   Genes: ABCG2
   Evidence: PMID 10529008, 25210150

1634. Glucuronidated bile acid excretion (DCA-24g) (DCA24Gte)
   ATP [cytosol] + H2O [cytosol] + Deoxycholic acid-24glucuronide, CDA-24G [cytosol] => ADP [cytosol] + H+ [cytosol] + Pi [cytosol] + Deoxycholic acid-24glucuronide, CDA-24G [extracellular]
   Genes: ABCG2
   Evidence: PMID 10529008, 25210150

1635. Glucuronidated bile acid excretion (DCA-3G) (DCA3Gte)
   ATP [cytosol] + H2O [cytosol] + Deoxycholic acid-3glucuronide, CDA-3G [cytosol] => ADP [cytosol] + H+ [cytosol] + Pi [cytosol] + Deoxycholic acid-3glucuronide, CDA-3G [extracellular]
   Genes: ABCG2
   Evidence: PMID 10529008, 25210150

1636. Glucuronidated bile acid excretion (HCA-24G) (HCA24Gte)
   ATP [cytosol] + H2O [cytosol] + Hyocholic acid-24glucuronide, HCA-24G [cytosol] => ADP [cytosol] + H+ [cytosol] + Pi [cytosol] + Hyocholic acid-24glucuronide, HCA-24G [extracellular]
   Genes: ABCG2
   Evidence: PMID 10529008, 25210150

1637. Glucuronidated bile acid excretion (HCA-6G) (HCA6Gte)
   ATP [cytosol] + H2O [cytosol] + Hyocholic acid-6glucuronide, HCA-6G [cytosol] => ADP [cytosol] + H+ [cytosol] + Pi [cytosol] + Hyocholic acid-6glucuronide, HCA-6G [extracellular]
   Genes: ABCG2
   Evidence: PMID 10529008, 25210150

1638. Glucuronidated bile acid excretion (HDCA-24G) (HDCA24Gte)
   ATP [cytosol] + H2O [cytosol] + Hyodeoxycholic acid-24glucuronide, HDCA-24G [cytosol] => ADP [cytosol] + H+ [cytosol] + Pi [cytosol] + Hyodeoxycholic acid-24glucuronide, HDCA-24G [extracellular]
   Genes: ABCG2
   Evidence: PMID 10529008, 25210150

1639. Glucuronidated bile acid excretion (HDCA-6G) (HDCA6Gte)
   ATP [cytosol] + H2O [cytosol] + Hyodeoxycholic acid-6glucuronide, HDCA-6G [cytosol] => ADP [cytosol] + H+ [cytosol] + Pi [cytosol] + Hyodeoxycholic acid-6glucuronide, HDCA-6G [extracellular]
   Genes: ABCG2
   Evidence: PMID 10529008, 25210150

1640. Glucuronidated bile acid excretion (LCA-24G) (LCA24Gte)
   ATP [cytosol] + H2O [cytosol] + Lithocholic acid-24glucuronide, CDCA-24G [cytosol] => ADP [cytosol] + H+ [cytosol] + Pi [cytosol] + Lithocholic acid-24glucuronide, CDCA-24G [extracellular]
   Genes: ABCG2
   Evidence: PMID 10529008, 25210150

1641. Glucuronidated bile acid excretion (LCA-3G) (LCA3Gte)
   ATP [cytosol] + H2O [cytosol] + Lithocholic acid-3glucuronide, CDCA-3G [cytosol] => ADP [cytosol] + H+ [cytosol] + Pi [cytosol] + Lithocholic acid-3glucuronide, CDCA-3G [extracellular]
   Genes: ABCG2
   Evidence: PMID 10529008, 25210150

1642. Htmi
   H+ [inner mitochondria] => H+ [mitochondria]
   Genes: SLC25A14 or UCP2

1643. HMR_10023
   biomass [cytosol] => biomass [extracellular]

1644. acyl-CoA pool transport (Cytosol to Peroxisome) (HMR_10040)
   acyl-CoA pool [cytosol] <=> acyl-CoA pool [peroxisome]

1645. CDP-diacylglycerol-CL pool transport(Cytosol to Mitochondria) (HMR_10049)
   CDP-diacylglycerol-CL pool [cytosol] <=> CDP-diacylglycerol-CL pool [mitochondria]

1646. phosphatidate-LD-PI pool transport(Cytosol to Mitochondria) (HMR_10053)
   phosphatidate-LD-PI pool [cytosol] <=> phosphatidate-LD-PI pool [mitochondria]

1647. HMR_4898
   O2 [cytosol] <=> O2 [mitochondria]

1648. HMR_4874
   NH3 [cytosol] <=> NH3 [mitochondria]
   Evidence: PMID 3888072

1649. 10-Formyltetrahydrofolate Mitochondrial Transport via Diffusion (10FTHFtm)
   10-formyl-THF [cytosol] <=> 10-formyl-THF [mitochondria]
   Evidence: PMID 11375437

1650. HMR_4922
   CO2 [cytosol] <=> CO2 [mitochondria]
   Evidence: PMID 3888072, 911815

1651. HMR 3106 (HMR_3106)
   acetyl-CoA [cytosol] <=> acetyl-CoA [peroxisome]

1652. HMR_3947
   H2O2 [cytosol] <=> H2O2 [peroxisome]

1653. HMR_4900
   O2 [cytosol] <=> O2 [peroxisome]

1654. HMR_2514
   (4Z,7Z,10Z,13Z,16Z,19Z)-docosahexaenoyl-CoA [cytosol] <=> (4Z,7Z,10Z,13Z,16Z,19Z)-docosahexaenoyl-CoA [peroxisome]

1655. Fatty Acid Intracellular Transport (TMNDNCCOAtx)
   (5Z,8Z,11Z,14Z,17Z)-eicosapentaenoyl-CoA [cytosol] <=> (5Z,8Z,11Z,14Z,17Z)-eicosapentaenoyl-CoA [peroxisome]

1656. HMR_2412
   (4Z,7Z,10Z,13Z,16Z)-docosapentaenoyl-CoA [cytosol] <=> (4Z,7Z,10Z,13Z,16Z)-docosapentaenoyl-CoA [peroxisome]

1657. HMR_4969
   nicotinamide [cytosol] <=> nicotinamide [extracellular]
   Evidence: PMID 17928533

1658. HMR_4894
   O2 [cytosol] <=> O2 [endoplasmic reticulum]

1659. Transport of NAD into Mitochondria (NADtm)
   NAD+ [cytosol] <=> NAD+ [mitochondria]

1660. HMR_0025
   activation-ppara [nucleus] => activation-ppara [cytosol]
   Genes: ME1 or TRIB3 or HMGCS1 or G0S2 or SLC27A1 or GLIPR1 or RGL1 or TNFRSF21 or PLIN2 or TXNRD1
   Evidence: PMID 12505311, 14999402, 19710929, 17604218, 16476485, 18288277, 16503871, 10529898, 11330046

1661. HMR_0030
   activation-ppara [cytosol] => activation-ppara [nucleus]
   Genes: FAS or SREBF1 or SCD or PLTP or CBX1 or CPT1A or ACADM or SLC27A1 or FADS2 or PLIN2 or FADS1 or ACSL1 or CPT2 or ACOX1 or PEX11A or SLC27A4 or GPD1 or FASN or LPL or PNPLA2 or DGAT1 or PDIA2 or ACACA
   Evidence: PMID 12505311, 14999402, 19710929, 17604218, 16476485, 18288277, 16503871, 10529898, 11330046

1662. HMR 9581 (HMR_9581)
   guanidine [cytosol] <=> guanidine [extracellular]
   Genes: SLC22A1

1663. HMR 9582 (HMR_9582)
   guanidine [extracellular] + H+ [extracellular] => guanidine [cytosol] + H+ [cytosol]
   Genes: SLC47A1

1664. HMR 9583 (HMR_9583)
   metformin [cytosol] <=> metformin [extracellular]
   Genes: SLC22A1

1665. HMR 9584 (HMR_9584)
   H+ [extracellular] + metformin [extracellular] => H+ [cytosol] + metformin [cytosol]
   Genes: SLC47A1

1666. HMR 0191 (HMR_0191)
   tridecylic acid [extracellular] => tridecylic acid [cytosol]
   Genes: SLC27A1 or SLC27A3 or FABP5 or SLC27A4 or FABP6

1667. HMR_0195
   myristic acid [extracellular] => myristic acid [cytosol]
   Genes: SLC27A1 or SLC27A3 or FABP5 or SLC27A4 or FABP6
   Evidence: PMID 12856180, 12883891, 11023036, 1554704, 18021224, 4553030, 793184, 8725559, 8781017, 12739169

1668. HMR 0208 (HMR_0208)
   physeteric acid [extracellular] => physeteric acid [cytosol]
   Genes: SLC27A1 or SLC27A3 or FABP5 or SLC27A4 or FABP6

1669. HMR_0212
   pentadecylic acid [extracellular] => pentadecylic acid [cytosol]
   Genes: SLC27A1 or SLC27A3 or FABP5 or SLC27A4 or FABP6

1670. HMR_0216
   palmitate [extracellular] => palmitate [cytosol]
   Genes: SLC27A1 or SLC27A3 or FABP5 or SLC27A4 or FABP6
   Evidence: PMID 12883891, 12856180, 11023036, 1554704, 18021224, 4553030, 793184, 8725559, 8781017, 12739169

1671. ATP-Binding Cassette (ABC) Tcdb:3.A.1.203.3 (r2498)
   ATP [cytosol] + H2O [cytosol] + palmitate [cytosol] => ADP [cytosol] + H+ [cytosol] + palmitate [peroxisome] + Pi [cytosol]
   Genes: ABCD1
   Evidence: PMID 18619829

1672. HMR_0225
   palmitolate [extracellular] => palmitolate [cytosol]
   Genes: SLC27A1 or SLC27A3 or FABP5 or SLC27A4 or FABP6
   Evidence: PMID 12856180, 12883891, 11023036, 1554704, 18021224, 4553030, 793184, 8725559, 8781017, 12739169

1673. Transport of Hexadecenoate (N-C16:1) via Carnitine Antiport, Mitochondrial (r2514m), EC 2.7.1.91
   L-carnitine [mitochondria] + palmitolate [cytosol] <=> L-carnitine [cytosol] + palmitolate [mitochondria]
   Evidence: PMID 22041191

1674. HMR_8676
   L-carnitine [cytosol] <=> L-carnitine [extracellular]
   Genes: SLC22A5

1675. HMR_8677
   L-carnitine [extracellular] + Na+ [extracellular] => L-carnitine [cytosol] + Na+ [cytosol]
   Genes: SLC22A5

1676. HMR_0158
   butyryl-CoA [mitochondria] + L-carnitine [cytosol] <=> butyryl-CoA [cytosol] + L-carnitine [mitochondria]
   Genes: ELOVL5 or TAFAZZIN or LPCAT3 or LPGAT1 or MBOAT7 or ESCO1 or OXSM or AGPAT3 or SLC33A1 or ELOVL6 or ESCO2 or LPCAT4 or HYAL3
   Evidence: PMID 14598172, 6361812, 8132483

1677. HMR_2590
   L-carnitine [cytosol] => L-carnitine [mitochondria]
   Genes: SLC25A20 or SLC22A5
   Evidence: PMID 10460205, 1296165, 16288981, 17466261, 2199597, 6219439, 6361812, 8353366

1678. HMR_3026
   L-carnitine [cytosol] <=> L-carnitine [peroxisome]
   Genes: SLC22A5
   Evidence: PMID 10460205, 1296165, 16288981, 17466261, 2199597, 6219439, 6361812, 8353366

1679. HMR_2777
   L-carnitine [cytosol] <=> L-carnitine [endoplasmic reticulum]
   Genes: SLC22A5
   Evidence: PMID 10460205, 1296165, 16288981, 17466261, 2199597, 6219439, 6361812, 8353366

1680. HMR_0236
   margaric acid [extracellular] => margaric acid [cytosol]
   Genes: SLC27A1 or SLC27A3 or FABP5 or SLC27A4 or FABP6

1681. HMR_0248
   stearate [extracellular] => stearate [cytosol]
   Genes: SLC27A1 or SLC27A3 or FABP5 or SLC27A4 or FABP6
   Evidence: PMID 12883891, 12856180, 11023036, 1554704, 18021224, 4553030, 793184, 8725559, 8781017, 12739169

1682. HMR_0262
   oleate [extracellular] => oleate [cytosol]
   Genes: SLC27A1 or SLC27A3 or FABP5 or SLC27A4 or FABP6
   Evidence: PMID 12883891, 12856180, 11023036, 1554704, 18021224, 4553030, 793184, 8725559, 8781017, 12739169

1683. HMR 0278 (HMR_0278)
   nonadecylic acid [extracellular] => nonadecylic acid [cytosol]
   Genes: SLC27A1 or SLC27A3 or FABP5 or SLC27A4 or FABP6

1684. HMR 0304 (HMR_0304)
   mead acid [extracellular] => mead acid [cytosol]
   Genes: SLC27A1 or SLC27A3 or FABP5 or SLC27A4 or FABP6

1685. HMR 0326 (HMR_0326)
   tricosanoic acid [extracellular] => tricosanoic acid [cytosol]
   Genes: SLC27A1 or SLC27A3 or FABP5 or SLC27A4 or FABP6

1686. HMR_0336
   nervonic acid [extracellular] => nervonic acid [cytosol]
   Genes: SLC27A1 or SLC27A3 or FABP5 or SLC27A4 or FABP6

1687. HMR 0344 (HMR_0344)
   ximenic acid [extracellular] => ximenic acid [cytosol]
   Genes: SLC27A1 or SLC27A3 or FABP5 or SLC27A4 or FABP6

1688. HMR_0348
   linolenate [extracellular] => linolenate [cytosol]
   Genes: SLC27A1 or SLC27A3 or FABP5 or SLC27A4 or FABP6
   Evidence: PMID 12883891, 12856180, 11023036, 1554704, 18021224, 4553030, 793184, 8725559, 8781017, 12739169

1689. HMR_0352
   stearidonic acid [extracellular] => stearidonic acid [cytosol]
   Genes: SLC27A1 or SLC27A3 or FABP5 or SLC27A4 or FABP6

1690. HMR_0356
   omega-3-arachidonic acid [extracellular] => omega-3-arachidonic acid [cytosol]
   Genes: SLC27A1 or SLC27A3 or FABP5 or SLC27A4 or FABP6

1691. HMR_0444
   glycerol [cytosol] <=> glycerol [extracellular]
   Genes: AQP3
   Evidence: PMID 9124577

1692. Water And Glycerol Transport by Aqp (H2OGLYAQPt)
   glycerol [extracellular] + H2O [extracellular] <=> glycerol [cytosol] + H2O [cytosol]
   Genes: AQP3

1693. HMR_0446
   glycerol [cytosol] <=> glycerol [mitochondria]
   Evidence: PMID 9124577

1694. HMR_4844, EC 2.3.1.85
   adenosine [cytosol] + inosine [extracellular] <=> adenosine [extracellular] + inosine [cytosol]
   Genes: FASN
   Evidence: PMID 1550832, 8438778

1695. HMR_5032
   adenosine [cytosol] <=> adenosine [extracellular]
   Genes: SLC29A1 or SLC29A4 or SLC29A2
   Evidence: PMID 12838422, 12006583, 14747464, 16595656, 17187757, 17279066, 7479738

1696. Adenosine Transport Cnt3 (ADNCNT3tc)
   adenosine [extracellular] + H+ [extracellular] <=> adenosine [cytosol] + H+ [cytosol]
   Genes: SLC29A4

1697. HMR_5031
   adenosine [cytosol] <=> adenosine [mitochondria]
   Genes: SLC29A1
   Evidence: PMID 12838422, 12006583, 14747464, 16595656, 17187757, 17279066, 7479738

1698. HMR_7714
   adenosine [cytosol] <=> adenosine [lysosome]
   Genes: SLC29A3

1699. HMR_5042
   inosine [cytosol] <=> inosine [extracellular]
   Genes: SLC29A1 or SLC29A2
   Evidence: PMID 12838422, 12006583, 14747464, 16595656, 17187757, 17279066, 7479738

1700. HMR_4861
   inositol [cytosol] <=> inositol [extracellular]
   Genes: SLC2A13
   Evidence: PMID 10785372, 1313850, 1992775, 3085711, 7822436, 8240303

1701. HMR_8911
   inositol [extracellular] + Na+ [extracellular] => inositol [cytosol] + Na+ [cytosol]
   Genes: SLC5A3

1702. HMR_4860
   inositol [cytosol] => inositol [endoplasmic reticulum]
   Evidence: PMID 10785372, 1313850, 1992775, 3085711, 7822436, 8240303

1703. HMR_8912
   inositol [extracellular] + 2 Na+ [extracellular] => inositol [cytosol] + 2 Na+ [cytosol]
   Genes: SLC5A3

1704. HMR_9611
   H+ [extracellular] + inositol [extracellular] => H+ [cytosol] + inositol [cytosol]
   Genes: SLC2A13

1705. HMR_5987
   Fe2+ [extracellular] + H+ [extracellular] => Fe2+ [cytosol] + H+ [cytosol]
   Genes: SLC11A2 or SLC40A1
   Evidence: PMID 14530970

1706. HMR_9197
   Fe2+ [cytosol] => Fe2+ [extracellular]
   Genes: SLC40A1

1707. HMR_5420
   Fe2+ [cytosol] => Fe2+ [mitochondria]
   Genes: SLC25A37 or SLC25A28

1708. HMR_5989
   H+ [extracellular] + zinc [extracellular] => H+ [cytosol] + zinc [cytosol]
   Genes: SLC7A6 or SLC39A14 or SLC11A2 or SLC39A8 or SLC39A6 or SLC39A3 or SLC39A1 or SLC39A4 or SLC39A10
   Evidence: PMID 14530970

1709. HMR_6370
   zinc [cytosol] => zinc [extracellular]
   Genes: SLC30A1
   Evidence: PMID 12748859

1710. HMR_6241
   noradrenaline [cytosol] <=> noradrenaline [extracellular]
   Genes: SLC29A4
   Evidence: PMID 12883891

1711. HMR_6242
   2 Na+ [extracellular] + noradrenaline [extracellular] => 2 Na+ [cytosol] + noradrenaline [cytosol]
   Genes: SLC6A3

1712. HMR 9615 (HMR_9615)
   Na+ [extracellular] + noradrenaline [extracellular] => Na+ [cytosol] + noradrenaline [cytosol]
   Genes: SLC6A3

1713. HMR_6243
   serotonin [cytosol] <=> serotonin [extracellular]
   Genes: SLC29A4
   Evidence: PMID 12883891

1714. Serotonin Transport by Ent4 (SRTNENT4tc)
   H+ [extracellular] + serotonin [extracellular] <=> H+ [cytosol] + serotonin [cytosol]
   Genes: SLC29A4

1715. HMR_6268
   prostaglandin E1 [extracellular] => prostaglandin E1 [cytosol]
   Genes: SLCO3A1
   Evidence: PMID 12883891, 12856180, 11023036, 1554704, 18021224, 4553030, 793184, 8725559, 8781017, 12739169

1716. HMR_8934
   ATP [cytosol] + H2O [cytosol] + prostaglandin E1 [cytosol] => ADP [cytosol] + H+ [cytosol] + Pi [cytosol] + prostaglandin E1 [extracellular]
   Genes: ABCC4

1717. HMR_6732
   dopamine [cytosol] <=> dopamine [extracellular]
   Genes: SLC29A4
   Evidence: PMID 12883891

1718. HMR_6733
   dopamine [extracellular] + 2 Na+ [extracellular] => dopamine [cytosol] + 2 Na+ [cytosol]
   Genes: SLC6A3

1719. Dopa Transport by Ent4 (DOPAENT4tc)
   dopamine [extracellular] + H+ [extracellular] <=> dopamine [cytosol] + H+ [cytosol]
   Genes: SLC29A4

1720. HMR 9614 (HMR_9614)
   dopamine [extracellular] + Na+ [extracellular] => dopamine [cytosol] + Na+ [cytosol]
   Genes: SLC6A3

1721. HMR_7629, EC 3.6.3.8
   ATP [cytosol] + 2 Ca2+ [cytosol] + H2O [cytosol] => ADP [cytosol] + 2 Ca2+ [extracellular] + H+ [cytosol] + Pi [cytosol]
   Genes: ATP2C1 or ATP2B4 or ATP2B1 or ATP2A3 or ATP2B2 or ATP2A2 or ATP2A1

1722. Na+/Ca2+-NH4+ Antiport (NCNt)
   Ca2+ [extracellular] + 4 Na+ [cytosol] + NH4+ [extracellular] <=> Ca2+ [cytosol] + 4 Na+ [extracellular] + NH4+ [cytosol]
   Genes: SLC24A1
   Evidence: PMID 10484410, 10662833, 11294880, 12379639, 14770312, 9478004

1723. HMR_7631
   Ca2+ [cytosol] + K+ [cytosol] + 4 Na+ [extracellular] => Ca2+ [extracellular] + K+ [extracellular] + 4 Na+ [cytosol]
   Genes: SLC24A1

1724. HMR_7632
   Ca2+ [cytosol] + 4 Na+ [extracellular] + NH3 [cytosol] => Ca2+ [extracellular] + 4 Na+ [cytosol] + NH3 [extracellular]
   Genes: SLC24A1

1725. Ca ATPase (CAATPS), EC 3.6.3.6
   ATP [cytosol] + Ca2+ [cytosol] + H2O [cytosol] => ADP [cytosol] + Ca2+ [extracellular] + H+ [extracellular] + Pi [cytosol]
   Genes: ATP2B4 or ATP2B1 or ATP2B2
   Evidence: PMID 7876199, 8396145

1726. HMR_8929
   D-proline [extracellular] + H+ [extracellular] => D-proline [cytosol] + H+ [cytosol]
   Genes: SLC36A1

1727. D-Proline Transport, Extracellular (PRO_Dtde)
   D-proline [cytosol] <=> D-proline [extracellular]

1728. HMR_8939, EC 6.2.1.-
   Na+ [extracellular] + palmitate [extracellular] => Na+ [cytosol] + palmitate [cytosol]
   Genes: SLC27A1 or SLC27A3 or SLC27A4

1729. HMR_8940, EC 6.2.1.-
   Na+ [extracellular] + oleate [extracellular] => Na+ [cytosol] + oleate [cytosol]
   Genes: SLC27A1 or SLC27A3 or SLC27A4

1730. HMR_8941, EC 6.2.1.-
   Na+ [extracellular] + stearate [extracellular] => Na+ [cytosol] + stearate [cytosol]
   Genes: SLC27A1 or SLC27A3 or SLC27A4

1731. HMR_8947, EC 6.2.1.-
   Na+ [extracellular] + nervonic acid [extracellular] => Na+ [cytosol] + nervonic acid [cytosol]
   Genes: SLC27A1 or SLC27A3 or SLC27A4

1732. HMR_6332
   ATP [mitochondria] + dADP [cytosol] => ATP [cytosol] + dADP [mitochondria]
   Genes: SLC25A19
   Evidence: PMID 14598172

1733. HMR_7804
   dADP [mitochondria] + dCDP [cytosol] <=> dADP [cytosol] + dCDP [mitochondria]
   Genes: SLC25A19

1734. HMR_6335
   ADP [mitochondria] + dADP [cytosol] => ADP [cytosol] + dADP [mitochondria]
   Genes: SLC25A19
   Evidence: PMID 14598172

1735. HMR_7806
   dADP [mitochondria] + dGDP [cytosol] <=> dADP [cytosol] + dGDP [mitochondria]
   Genes: SLC25A19

1736. HMR_7812
   dADP [cytosol] + dUDP [mitochondria] <=> dADP [mitochondria] + dUDP [cytosol]
   Genes: SLC25A19

1737. HMR_7820
   dADP [cytosol] + dTDP [mitochondria] <=> dADP [mitochondria] + dTDP [cytosol]
   Genes: SLC25A19

1738. HMR_7831
   dADP [mitochondria] + dUTP [cytosol] => dADP [cytosol] + dUTP [mitochondria]
   Genes: SLC25A19

1739. HMR_7838
   dADP [mitochondria] + dTTP [cytosol] => dADP [cytosol] + dTTP [mitochondria]
   Genes: SLC25A19

1740. HMR_7844
   dADP [mitochondria] + dCTP [cytosol] => dADP [cytosol] + dCTP [mitochondria]
   Genes: SLC25A19

1741. HMR_7847
   dADP [mitochondria] + dGTP [cytosol] => dADP [cytosol] + dGTP [mitochondria]
   Genes: SLC25A19

1742. HMR_7854
   dADP [mitochondria] + dATP [cytosol] => dADP [cytosol] + dATP [mitochondria]
   Genes: SLC25A19

1743. HMR_7808
   dTDP [cytosol] + dUDP [mitochondria] <=> dTDP [mitochondria] + dUDP [cytosol]
   Genes: SLC25A19

1744. HMR_7818
   dGDP [cytosol] + dTDP [mitochondria] <=> dGDP [mitochondria] + dTDP [cytosol]
   Genes: SLC25A19

1745. HMR_7810
   dGDP [cytosol] + dUDP [mitochondria] <=> dGDP [mitochondria] + dUDP [cytosol]
   Genes: SLC25A19

1746. HMR_7824
   dCDP [mitochondria] + dGDP [cytosol] <=> dCDP [cytosol] + dGDP [mitochondria]
   Genes: SLC25A19

1747. HMR_7814
   dCDP [cytosol] + dUDP [mitochondria] <=> dCDP [mitochondria] + dUDP [cytosol]
   Genes: SLC25A19

1748. HMR_7822
   dCDP [cytosol] + dTDP [mitochondria] <=> dCDP [mitochondria] + dTDP [cytosol]
   Genes: SLC25A19

1749. HMR_7830
   dATP [cytosol] + dCDP [mitochondria] => dATP [mitochondria] + dCDP [cytosol]
   Genes: SLC25A19

1750. HMR_7825
   ADP [mitochondria] + dCDP [cytosol] => ADP [cytosol] + dCDP [mitochondria]
   Genes: SLC25A19

1751. HMR_7832
   dCDP [mitochondria] + dUTP [cytosol] => dCDP [cytosol] + dUTP [mitochondria]
   Genes: SLC25A19

1752. HMR_7826
   ATP [mitochondria] + dCDP [cytosol] => ATP [cytosol] + dCDP [mitochondria]
   Genes: SLC25A19

1753. HMR_7840
   dCDP [mitochondria] + dTTP [cytosol] => dCDP [cytosol] + dTTP [mitochondria]
   Genes: SLC25A19

1754. HMR_7841
   dCDP [mitochondria] + dCTP [cytosol] => dCDP [cytosol] + dCTP [mitochondria]
   Genes: SLC25A19

1755. HMR_7852
   dCDP [mitochondria] + dGTP [cytosol] => dCDP [cytosol] + dGTP [mitochondria]
   Genes: SLC25A19

1756. HMR_7815
   ATP [mitochondria] + dTDP [cytosol] => ATP [cytosol] + dTDP [mitochondria]
   Genes: SLC25A19

1757. HMR_7827
   dTDP [mitochondria] + dUTP [cytosol] => dTDP [cytosol] + dUTP [mitochondria]
   Genes: SLC25A19

1758. HMR_7816
   ADP [mitochondria] + dTDP [cytosol] => ADP [cytosol] + dTDP [mitochondria]
   Genes: SLC25A19

1759. HMR_7836
   dTDP [mitochondria] + dTTP [cytosol] => dTDP [cytosol] + dTTP [mitochondria]
   Genes: SLC25A19

1760. HMR_7848
   dATP [cytosol] + dTDP [mitochondria] => dATP [mitochondria] + dTDP [cytosol]
   Genes: SLC25A19

1761. HMR_7850
   dGTP [cytosol] + dTDP [mitochondria] => dGTP [mitochondria] + dTDP [cytosol]
   Genes: SLC25A19

1762. HMR_6334
   ATP [mitochondria] + dUDP [cytosol] => ATP [cytosol] + dUDP [mitochondria]
   Genes: SLC25A19
   Evidence: PMID 14598172

1763. HMR_7828
   dUDP [mitochondria] + dUTP [cytosol] => dUDP [cytosol] + dUTP [mitochondria]
   Genes: SLC25A19

1764. HMR_6337
   ADP [mitochondria] + dUDP [cytosol] => ADP [cytosol] + dUDP [mitochondria]
   Genes: SLC25A19
   Evidence: PMID 14598172

1765. HMR_7835
   dTTP [cytosol] + dUDP [mitochondria] => dTTP [mitochondria] + dUDP [cytosol]
   Genes: SLC25A19

1766. HMR_7839
   dATP [cytosol] + dUDP [mitochondria] => dATP [mitochondria] + dUDP [cytosol]
   Genes: SLC25A19

1767. HMR_7842
   dCTP [cytosol] + dUDP [mitochondria] => dCTP [mitochondria] + dUDP [cytosol]
   Genes: SLC25A19

1768. HMR_7849
   dGTP [cytosol] + dUDP [mitochondria] => dGTP [mitochondria] + dUDP [cytosol]
   Genes: SLC25A19

1769. HMR_7829
   dGDP [mitochondria] + dUTP [cytosol] => dGDP [cytosol] + dUTP [mitochondria]
   Genes: SLC25A19

1770. HMR_6333
   ATP [mitochondria] + dGDP [cytosol] => ATP [cytosol] + dGDP [mitochondria]
   Genes: SLC25A19
   Evidence: PMID 14598172

1771. HMR_7837
   dGDP [mitochondria] + dTTP [cytosol] => dGDP [cytosol] + dTTP [mitochondria]
   Genes: SLC25A19

1772. HMR_6336
   ADP [mitochondria] + dGDP [cytosol] => ADP [cytosol] + dGDP [mitochondria]
   Genes: SLC25A19
   Evidence: PMID 14598172

1773. HMR_7843
   dCTP [cytosol] + dGDP [mitochondria] => dCTP [mitochondria] + dGDP [cytosol]
   Genes: SLC25A19

1774. HMR_7851
   dGDP [mitochondria] + dGTP [cytosol] => dGDP [cytosol] + dGTP [mitochondria]
   Genes: SLC25A19

1775. HMR_7853
   dATP [cytosol] + dGDP [mitochondria] => dATP [mitochondria] + dGDP [cytosol]
   Genes: SLC25A19

1776. HMR_3011
   ATP [cytosol] + H2O [cytosol] + palmitoyl-CoA [cytosol] => ADP [cytosol] + H+ [cytosol] + palmitoyl-CoA [peroxisome] + Pi [cytosol]
   Genes: IDH3G or ABCD1 or SLC6A8 or SSR4 or BCAP31
   Evidence: PMID 18619829

1777. HMR_3013
   ATP [cytosol] + H2O [cytosol] + linoleoyl-CoA [cytosol] => ADP [cytosol] + H+ [cytosol] + linoleoyl-CoA [peroxisome] + Pi [cytosol]
   Genes: IDH3G or ABCD1 or SLC6A8 or SSR4 or BCAP31
   Evidence: PMID 18619829

1778. Uptake of Linoleic Acid (LINOFATPtc)
   ATP [cytosol] + CoA [cytosol] + linoleate [extracellular] => AMP [cytosol] + linoleoyl-CoA [cytosol] + PPi [cytosol]
   Genes: SLC27A4
   Evidence: PMID 10518211, 20086080, 12856180

1779. Uptake of Octadecenoate (OLEICFATPtc)
   ATP [cytosol] + CoA [cytosol] + oleate [extracellular] => AMP [cytosol] + oleoyl-CoA [cytosol] + PPi [cytosol]
   Genes: SLC27A4
   Evidence: PMID 10518211, 20086080, 12856180

1780. Fatty Acid Intracellular Transport (ODECOAtx)
   oleoyl-CoA [cytosol] <=> oleoyl-CoA [peroxisome]

1781. Transport of Hexadecanoate (PALFATPtc), EC 6.2.1.3
   ATP [cytosol] + CoA [cytosol] + palmitate [extracellular] => AMP [cytosol] + palmitoyl-CoA [cytosol] + PPi [cytosol]
   Genes: SLC27A4
   Evidence: PMID 10518211, 20086080, 12856180

1782. Transport of 15-Tetracosenoate, Diffusion (NRVNCABCt)
   ATP [cytosol] + H2O [cytosol] + nervonic acid [extracellular] => ADP [cytosol] + H+ [cytosol] + nervonic acid [cytosol] + Pi [cytosol]
   Genes: SLC27A5 or SLC27A1 or SLC27A2 or SLC27A3 or SLC27A4
   Evidence: PMID 16868315, 17901542, 17495600

1783. Transport of 1-Docosahexenoylglycerophosphocholine (Delta 4, 7, 10, 13, 16, 19), Sn1-Lpc (22:6) (PCHLN225_HSABCt), EC 3.6.3.44, 3.6.3.1
   ATP [cytosol] + H2O [cytosol] + 1-Docosahexenoylglycerophosphocholine (Delta 4, 7, 10, 13, 16, 19), Sn1-Lpc (22:6) [cytosol] => ADP [cytosol] + H+ [cytosol] + Pi [cytosol] + 1-Docosahexenoylglycerophosphocholine (Delta 4, 7, 10, 13, 16, 19), Sn1-Lpc (22:6) [extracellular]
   Genes: ATP8B2 or ATP10A
   Evidence: PMID 9070263, 11355874, 25947375

1784. Transport of 1-Docosahexenoylglycerophosphocholine (Delta 4, 7, 10, 13, 16, 19), Sn1-Lpc (22:6), Vescicular (PCHLN225_HSt1e), EC 3.6.3.44, 3.6.3.1
   1-Docosahexenoylglycerophosphocholine (Delta 4, 7, 10, 13, 16, 19), Sn1-Lpc (22:6) [extracellular] => 1-Docosahexenoylglycerophosphocholine (Delta 4, 7, 10, 13, 16, 19), Sn1-Lpc (22:6) [cytosol]
   Evidence: PMID 10856719

1785. Transport of 2-Linoleoylglycerophosphocholine (PCHOL2LINL_HSABCt), EC 3.6.3.44, 3.6.3.1
   ATP [cytosol] + H2O [cytosol] + 2-Linoleoylglycerophosphocholine [cytosol] => ADP [cytosol] + H+ [cytosol] + Pi [cytosol] + 2-Linoleoylglycerophosphocholine [extracellular]
   Genes: ATP8B2 or ATP10A
   Evidence: PMID 9070263, 11355874, 25947375